Pathway: Nitrogen cycle - Streptomyces sp. VB1
KEGG pathway stvb01310
Organism: Streptomyces sp. VB1 (Prokaryotes > Bacteria > Actinomycetota > Streptomyces)
Genes are placed on KEGG's reference pathway by orthology. The organism may not use every step.
Only part of this genome's gene assignments is listed here.
Class: Pathway map

[Reactions]
- Nitrite => Ammonia. Ammonia + 3 NAD+ + 2 H2O <=> Nitrite + 3 NADH + 3 H+ (R00787, EC 1.7.1.15). Catalysed by nitrite reductase (NADH) large subunit: nirB (OH133_26660); nitrite reductase (NADH) small subunit: nirD (OH133_26655).
